GCA_042849935.1 (dienerlab/2026_strain_course): 4-aminophenol degradation
Organism: an organism or community that the file does not name
3 reactions and 2 genes.

- H+ + NADH + Maleylacetate => NAD + 3-Oxoadipate in the cytosol. 3-oxoadipate:NAD+ oxidoreductase (EC 1.3.1.32), encoded by BAABZL010000001_1_3735 or BAABZL010000001_1_5798. KEGG R02988; MetaNetX MNXR107871.
- H+ + NADPH + Maleylacetate => NADP + 3-Oxoadipate in the cytosol. 3-oxoadipate:NADP+ oxidoreductase (EC 1.3.1.32), encoded by BAABZL010000001_1_3735 or BAABZL010000001_1_5798. KEGG R02989; MetaNetX MNXR107872.
- H+ + NADH + 5-Methylmaleylacetate => NAD + 2-Methyl-3-oxoadipate in the cytosol. maleylacetate reductase (EC 1.3.1.32), encoded by BAABZL010000001_1_3735 or BAABZL010000001_1_5798.